AGORA2 Escherichia sp 1 1 43: Glutamate metabolism
Organism: Escherichia sp 1 1 43
7 reactions and 8 genes.

- D-Glutamate ⇌ L-glutamate in the cytosol. glutamate racemase (EC 5.1.1.3), encoded by 457400.3.2075.peg.
- ATP + L-glutamate + Ammonium → ADP + L-glutamine + H+ + phosphate in the cytosol. Glutamine Synthetase (EC 6.3.1.2), encoded by 457400.3.1931_18.peg.
- 2 L-glutamate + NADP+ ⇌ 2-Oxoglutarate + L-glutamine + H+ + NADPH in the cytosol. L-Glutamate:NADP+ oxidoreductase (transaminating) (EC 1.4.1.13), encoded by 457400.3.peg.1154 and 457400.3.peg.1155.
- 4-Aminobutanoate + 2-Oxoglutarate → L-glutamate + Succinic semialdehyde in the cytosol. 4-aminobutyrate transaminase (EC 2.6.1.19), encoded by 457400.3.peg.644.
- L-glutamate + H+ → 4-Aminobutanoate + CO2 in the cytosol. Glutamate Decarboxylase (EC 4.1.1.15), encoded by 457400.3.peg.1570.
- 2-Oxoglutarate + L-glutamine + H+ + NADH → 2 L-glutamate + NAD+ in the cytosol. glutamate synthase (NADH2) (EC 1.4.1.13), encoded by 457400.3.1154_1.peg or 457400.3.1155_2.peg.
- 2-Oxoglutarate + L-glutamine + H+ + NADPH → 2 L-glutamate + NADP+ in the cytosol. glutamate synthase (NADPH) (EC 1.4.1.13), encoded by 457400.3.peg.1154 or 457400.3.peg.1155.

Genes: 457400.3.peg.644, 457400.3.1931_18.peg, 457400.3.peg.1570, 457400.3.peg.1154, 457400.3.peg.1155, 457400.3.2075.peg, 457400.3.1154_1.peg, 457400.3.1155_2.peg